Tyrosine, Tryptophan, and Phenylalanine Metabolism in Ruminococcus sp. 5_1_39BFAA
Subsystem of MegaModel for ASV00044;seqs=695095;samples=947 from 1 members (ModelSEED/MicrobiomeNotebooks), a genome-scale metabolic model of Ruminococcus sp. 5_1_39BFAA. It holds 19 reactions and 26 genes.
The model file names no subsystems; reactions are grouped by the subsystem or pathway that their identifiers have in BiGG, VMH, KEGG or MetaCyc, so a group may be only a fragment of its pathway.

1. 3-deoxy-D-arabino-heptulosonate 7-phosphate synthetase (DDPA), EC 4.1.2.15
   D-Erythrose 4-phosphate + H2O + Phosphoenolpyruvate → 2-Dehydro-3-deoxy-D-arabino-heptonate 7-phosphate + phosphate  (cytosol)
   Genes: 457412.4.peg.3313 or 457412.4.peg.651

2. 3-dehydroquinate synthase (DHQS), EC 4.2.3.4
   2-Dehydro-3-deoxy-D-arabino-heptonate 7-phosphate → 3-Dehydroquinate + phosphate  (cytosol)
   Genes: 457412.4.peg.808

3. 3-dehydroquinate dehydratase, irreversible (DHQTi), EC 4.2.1.10
   3-Dehydroquinate → 3-Dehydroshikimate + H2O  (cytosol)
   Genes: 457412.4.peg.987

4. shikimate dehydrogenase (SHK3Dr), EC 1.1.1.25
   3-Dehydroshikimate + H+ + NADPH ⇌ Shikimate + NADP+  (cytosol)
   Genes: 457412.4.peg.1001 or 457412.4.peg.740 or 457412.4.peg.985

5. shikimate kinase (SHKK), EC 2.7.1.71
   ATP + Shikimate → ADP + H+ + Shikimate 5-phosphate  (cytosol)
   Genes: 457412.4.1005_10_1.peg or 457412.4.269_1.peg or 457412.4.3252_1.peg

6. 3-phosphoshikimate 1-carboxyvinyltransferase (PSCVT), EC 2.5.1.19
   Shikimate 5-phosphate + Phosphoenolpyruvate ⇌ 5-O-(1-Carboxyvinyl)-3-phosphoshikimate + phosphate  (cytosol)
   Genes: 457412.4.1037.peg

7. chorismate synthase (CHORS), EC 4.2.3.5
   5-O-(1-Carboxyvinyl)-3-phosphoshikimate → chorismate + phosphate  (cytosol)
   Genes: 457412.4.1183_9.peg

8. anthranilate synthase (ANS), EC 4.1.3.27
   chorismate + L-glutamine → anthranilate + L-glutamate + H+ + Pyruvate  (cytosol)
   Genes: 457412.4.2853_1.peg or 457412.4.2854_2.peg

9. anthranilate phosphoribosyltransferase (ANPRT), EC 2.4.2.18
   anthranilate + 5-Phospho-alpha-D-ribose 1-diphosphate → N-(5-Phospho-D-ribosyl)anthranilate + Diphosphate  (cytosol)
   Genes: 457412.4.2855_5.peg

10. Phenylalanine Transaminase (PHETA1), EC 2.6.1.1, 2.6.1.42, 2.6.1.5, 2.6.1.57, 2.6.1.58, 2.6.1.9
   2-Oxoglutarate + L-phenylalanine ⇌ keto-phenylpyruvate + L-glutamate  (cytosol)
   Genes: 457412.4.2150_16_21.peg or 457412.4.2150_16_21.peg or 457412.4.2284_20.peg or 457412.4.392_21.peg

11. Tyrosine Transaminase (TYRTA), EC 2.6.1.1, 2.6.1.5, 2.6.1.57, 2.6.1.9
   2-Oxoglutarate + L-tyrosine ⇌ 3-(4-hydroxyphenyl)pyruvate + L-glutamate  (cytosol)
   Genes: 457412.4.2150_16_21.peg or 457412.4.2150_16_21.peg or 457412.4.2284_20.peg or 457412.4.392_21.peg

12. chorismate mutase (CHORM), EC 5.4.99.5
   chorismate → Prephenate  (cytosol)
   Genes: 457412.4.1005_10_1.peg or 457412.4.3049_10_13.peg

13. prephenate dehydrogenase (PPND), EC 1.3.1.12
   NAD+ + Prephenate → 3-(4-hydroxyphenyl)pyruvate + CO2 + NADH  (cytosol)
   Genes: 457412.4.1036_15.peg

14. PrephenateNADP+ oxidoreductase(decarboxylating) (PPND2), EC 1.3.1.13
   NADP+ + Prephenate → 3-(4-hydroxyphenyl)pyruvate + CO2 + NADPH  (cytosol)
   Genes: 457412.4.peg.1036

15. prephenate dehydratase (PPNDH), EC 4.2.1.51
   H+ + Prephenate → CO2 + H2O + keto-phenylpyruvate  (cytosol)
   Genes: 457412.4.3049_10_13.peg

16. indole-3-glycerol-phosphate synthase (IGPS), EC 4.1.1.48
   1-(2-Carboxyphenylamino)-1-deoxy-D-ribulose 5-phosphate + H+ → C-(3-Indolyl)-glycerol 3-phosphate + CO2 + H2O  (cytosol)
   Genes: 457412.4.2856_9.peg

17. tryptophan synthase (indoleglycerol phosphate) (TRPS1), EC 4.2.1.20
   C-(3-Indolyl)-glycerol 3-phosphate + L-serine → L-tryptophan + Glyceraldehyde 3-phosphate + H2O  (cytosol)
   Genes: 457412.4.2858_11.peg or 457412.4.2859_10.peg

18. tryptophan synthase (indoleglycerol phosphate) (TRPS3), EC 4.1.2.8, 4.2.1.20
   C-(3-Indolyl)-glycerol 3-phosphate → Glyceraldehyde 3-phosphate + Indole  (cytosol)
   Genes: 457412.4.peg.2858 and 457412.4.peg.2859

19. tryptophan synthase (indole) (TRPS2), EC 4.2.1.122, 4.2.1.20
   Indole + L-serine → H2O + L-tryptophan  (cytosol)
   Genes: 457412.4.peg.2858 and 457412.4.peg.2859